Glycerophospholipid metabolism in Methanosarcina barkeri 3
Subsystem of KBase model GCF_000970305.1, a genome-scale metabolic model of Methanosarcina barkeri 3. It holds 29 reactions and 5 genes.
The model file names no subsystems; reactions are grouped by the subsystem or pathway that their identifiers have in BiGG, VMH, KEGG or MetaCyc, so a group may be only a fragment of its pathway.

- CTP + 1,2-ditetradec-7-enoyl-sn-glycerol 3-phosphate <-> PPi + H+ + CDP-1,2-ditetradec-7-enoylglycerol in the cytosol. CDP-diacylglycerol synthetase (n-C14:1) (EC 2.7.7.41), encoded by MSBR3_RS00605.
- Glycerol-3-phosphate + CDP-1,2-ditetradec-7-enoylglycerol <-> CMP + Phosphatidylglycerophosphate ditetradec-7-enoyl in the cytosol. Phosphatidylglycerol synthase (n-C14:1) (EC 2.7.8.5), encoded by MSBR3_RS10530 and pgsA [MSBR3_RS11505].
- L-Serine + CDP-1,2-ditetradec-7-enoylglycerol -> CMP + 2 H+ + phosphatidylserine ditetradec-7-enoyl in the cytosol. Phosphatidylserine syntase (n-C14:1) (EC 2.7.8.8), encoded by MSBR3_RS12410.
- 2 H+ + phosphatidylserine ditetradec-7-enoyl <-> CO2 + phosphatidylethanolamine ditetradec-7-enoyl in the cytosol. Phosphatidylserine decarboxylase (n-C14:1) (EC 4.1.1.65), encoded by MSBR3_RS12415.
- CTP + 1,2-dioctadecanoyl-sn-glycerol 3-phosphate <-> PPi + H+ + CDP-1,2-dioctadecanoylglycerol in the cytosol. CDP-diacylglycerol synthetase (n-C18:0) (EC 2.7.7.41), encoded by MSBR3_RS00605.
- L-Serine + CDP-1,2-dioctadecanoylglycerol -> CMP + 2 H+ + phosphatidylserine dioctadecanoyl in the cytosol. Phosphatidylserine syntase (n-C18:0) (EC 2.7.8.8), encoded by MSBR3_RS12410.
- 2 H+ + phosphatidylserine dioctadecanoyl <-> CO2 + phosphatidylethanolamine dioctadecanoyl in the cytosol. Phosphatidylserine decarboxylase (n-C18:0) (EC 4.1.1.65), encoded by MSBR3_RS12415.
- Glycerol-3-phosphate + CDP-1,2-dioctadecanoylglycerol <-> CMP + Phosphatidylglycerophosphate dioctadecanoyl in the cytosol. Phosphatidylglycerol synthase (n-C18:0) (EC 2.7.8.5), encoded by MSBR3_RS10530 and pgsA [MSBR3_RS11505].
- H2O + Phosphatidylglycerophosphate dioctadecanoyl -> Phosphate + H+ + Phosphatidylglycerol dioctadecanoyl in the cytosol. phosphatidylglycerol phosphate phosphatase (n-C18:0) (EC 3.1.3.27), no gene assigned.
- CTP + 1,2-didodecanoyl-sn-glycerol 3-phosphate <-> PPi + H+ + CDP-1,2-didodecanoylglycerol in the cytosol. CDP-diacylglycerol synthetase (n-C12:0) (EC 2.7.7.41), encoded by MSBR3_RS00605.
- L-Serine + CDP-1,2-didodecanoylglycerol -> CMP + 2 H+ + phosphatidylserine didodecanoyl in the cytosol. Phosphatidylserine syntase (n-C12:0) (EC 2.7.8.8), encoded by MSBR3_RS12410.
- 2 H+ + phosphatidylserine didodecanoyl <-> CO2 + phosphatidylethanolamine didodecanoyl in the cytosol. Phosphatidylserine decarboxylase (n-C12:0) (EC 4.1.1.65), encoded by MSBR3_RS12415.
- Glycerol-3-phosphate + CDP-1,2-didodecanoylglycerol <-> CMP + Phosphatidylglycerophosphate didodecanoyl in the cytosol. Phosphatidylglycerol synthase (n-C12:0) (EC 2.7.8.5), encoded by MSBR3_RS10530 and pgsA [MSBR3_RS11505].
- CTP + 1,2-dihexadec-9-enoyl-sn-glycerol 3-phosphate <-> PPi + H+ + CDP-1,2-dihexadec-9-enoylglycerol in the cytosol. CDP-diacylglycerol synthetase (n-C16:1) (EC 2.7.7.41), encoded by MSBR3_RS00605.
- L-Serine + CDP-1,2-dihexadec-9-enoylglycerol -> CMP + 2 H+ + phosphatidylserine dihexadec-9-enoyl in the cytosol. Phosphatidylserine syntase (n-C16:1) (EC 2.7.8.8), encoded by MSBR3_RS12410.
- 2 H+ + phosphatidylserine dihexadec-9-enoyl <-> CO2 + phosphatidylethanolamine dihexadec-9enoyl in the cytosol. Phosphatidylserine decarboxylase (n-C16:1) (EC 4.1.1.65), encoded by MSBR3_RS12415.
- Glycerol-3-phosphate + CDP-1,2-dihexadec-9-enoylglycerol <-> CMP + Phosphatidylglycerophosphate dihexadec-9-enoyl in the cytosol. Phosphatidylglycerol synthase (n-C16:1) (EC 2.7.8.5), encoded by MSBR3_RS10530 and pgsA [MSBR3_RS11505].
- CTP + 1,2-dioctadec-11-enoyl-sn-glycerol 3-phosphate <-> PPi + H+ + CDP-1,2-dioctadec-11-enoylglycerol in the cytosol. CDP-diacylglycerol synthetase (n-C18:1) (EC 2.7.7.41), encoded by MSBR3_RS00605.
- Glycerol-3-phosphate + CDP-1,2-dioctadec-11-enoylglycerol <-> CMP + Phosphatidylglycerophosphate dioctadec-11-enoyl in the cytosol. Phosphatidylglycerol synthase (n-C18:1) (EC 2.7.8.5), encoded by MSBR3_RS10530 and pgsA [MSBR3_RS11505].
- L-Serine + CDP-1,2-dioctadec-11-enoylglycerol -> CMP + 2 H+ + phosphatidylserine dioctadec-11-enoyl in the cytosol. Phosphatidylserine syntase (n-C18:1) (EC 2.7.8.8), encoded by MSBR3_RS12410.
- 2 H+ + phosphatidylserine dioctadec-11-enoyl <-> CO2 + phosphatidylethanolamine dioctadec-11-enoyl in the cytosol. Phosphatidylserine decarboxylase (n-C18:1) (EC 4.1.1.65), encoded by MSBR3_RS12415.
- CTP + 1,2-dihexadecanoyl-sn-glycerol 3-phosphate <-> PPi + H+ + CDP-1,2-dihexadecanoylglycerol in the cytosol. CDP-diacylglycerol synthetase (n-C16:0) (EC 2.7.7.41), encoded by MSBR3_RS00605.
- Glycerol-3-phosphate + CDP-1,2-dihexadecanoylglycerol <-> CMP + Phosphatidylglycerophosphate dihexadecanoyl in the cytosol. Phosphatidylglycerol synthase (n-C16:0) (EC 2.7.8.5), encoded by MSBR3_RS10530 and pgsA [MSBR3_RS11505].
- L-Serine + CDP-1,2-dihexadecanoylglycerol -> CMP + 2 H+ + phosphatidylserine dihexadecanoyl in the cytosol. Phosphatidylserine syntase (n-C16:0) (EC 2.7.8.8), encoded by MSBR3_RS12410.
- 2 H+ + phosphatidylserine dihexadecanoyl <-> CO2 + phosphatidylethanolamine dihexadecanoyl in the cytosol. Phosphatidylserine decarboxylase (n-C16:0) (EC 4.1.1.65), encoded by MSBR3_RS12415.
- CTP + 1,2-ditetradecanoyl-sn-glycerol 3-phosphate <-> PPi + H+ + CDP-1,2-ditetradecanoylglycerol in the cytosol. CDP-diacylglycerol synthetase (n-C14:0) (EC 2.7.7.41), encoded by MSBR3_RS00605.
- L-Serine + CDP-1,2-ditetradecanoylglycerol -> CMP + 2 H+ + phosphatidylserine ditetradecanoyl in the cytosol. Phosphatidylserine syntase (n-C14:0) (EC 2.7.8.8), encoded by MSBR3_RS12410.
- 2 H+ + phosphatidylserine ditetradecanoyl <-> CO2 + phosphatidylethanolamine ditetradecanoyl in the cytosol. Phosphatidylserine decarboxylase (n-C14:0) (EC 4.1.1.65), encoded by MSBR3_RS12415.
- Glycerol-3-phosphate + CDP-1,2-ditetradecanoylglycerol <-> CMP + Phosphatidylglycerophosphate ditetradecanoyl in the cytosol. Phosphatidylglycerol synthase (n-C14:0) (EC 2.7.8.5), encoded by MSBR3_RS10530 and pgsA [MSBR3_RS11505].

Genes: MSBR3_RS00605, MSBR3_RS12410, MSBR3_RS12415, MSBR3_RS10530, pgsA